Fructose and mannose metabolism in Fusobacterium necrophorum (metagenomic species pangenome msp_0574c)
Subsystem of Gut microbiome atlas model msp_0574c, a genome-scale metabolic model of Fusobacterium necrophorum (metagenomic species pangenome msp_0574c). It holds 7 reactions.
The model file names no subsystems; reactions are grouped by the subsystem or pathway that their identifiers have in BiGG, VMH, KEGG or MetaCyc, so a group may be only a fragment of its pathway.

- L-Fuculose1-phosphate ⇌ Glycerone-phosphate + L-Lactaldehyde in the cytosol. L-Fuculose-1-phosphate lactaldehyde-lyase (EC 4.1.2.17), no gene assigned.
- H+ + D-Mannose + Protein N-pros-phosphohistidine → D-mannose-6-phosphate + Protein histidine in the cytosol. Protein-N(pai)-phosphohistidine:sugar N(pai)-phosphotransferase (EC 2.7.1.69), no gene assigned.
- D-mannose-6-phosphate ⇌ D-Mannose1-phosphate in the cytosol. D-Mannose 6-phosphate 1,6-phosphomutase (EC 5.4.2.8), no gene assigned.
- GTP + D-Mannose1-phosphate ⇌ PPi + GDP-mannose in the cytosol. GTP:alpha-D-mannose-1-phosphate guanylyltransferase (EC 2.7.7.13), no gene assigned.
- H+ + D-Fructose + Protein N-pros-phosphohistidine → D-fructose-1-phosphate + Protein histidine in the cytosol. Protein-N(pai)-phosphohistidine:sugar N(pai)-phosphotransferase (EC 2.7.1.69), no gene assigned.
- ATP + D-fructose-1-phosphate → ADP + D-fructose-1,6-bisphosphate in the cytosol. ATP:D-fructose-1-phosphate 6-phosphotransferase (EC 2.7.1.56), no gene assigned.
- D-fructose-1-phosphate → Glycerone-phosphate + D-Glyceraldehyde in the cytosol. D-Fructose 1-phosphate D-glyceraldehyde-3-phosphate-lyase (EC 4.1.2.13), no gene assigned.